Organism: Mus musculus
Category: Metabolic
Propagated by homology from PW020115

Summary:
A triglyceride (TG, triacylglycerol, TAG, or triacylglyceride) is an ester derived from glycerol and three fatty acids. Triglycerides are the main constituents of body fat in humans and other animals, as well as vegetable fat. They are also present in the blood to enable the bidirectional transference of adipose fat and blood glucose from the liver, and are a major component of human skin oils. (Wikipedia) De novo biosynthesis of triglycerides is also known as the phosphatidic acid pathway, and it is mainly associated with the liver and adipose tissue. All membrane-localized enzymes are coloured dark green in the image. First, dihydroxyacetone phosphate (or glycerone phosphate) from glycolysis is used by the cytosolic enzyme glycerol-3-phosphate dehydrogenase [NAD(+)] to synthesize sn-glycerol 3-phosphate. Second, the mitochondrial outer membrane enzyme glycerol-3-phosphate acyltransferase esterifies an acyl-group to the sn-1 position of sn-glycerol 3-phosphate to form 1-acyl-sn-glycerol 3-phosphate (lysophosphatidic acid or LPA). The next three steps are localized to the endoplasmic reticulum membrane. The enzyme 1-acyl-sn-glycerol-3-phosphate acyltransferase converts LPA into phosphatidic acid (1,2-diacyl-sn-glycerol 3-phosphate) by esterifying an acyl-group to the sn-2 position of the glycerol backbone. Next, magnesium-dependent phosphatidate phosphatase catalyzes the conversion of phosphatidic acid into diacylglycerol. Last, the enzyme diacylglycerol O-acyltransferase synthesizes triacylglycerol from diacylglycerol and a fatty acyl-CoA.

Reactions among these elements:
1. Dihydroxyacetone phosphate + NADH => Glycerol 3-phosphate + NAD; catalysed by Glycerol-3-phosphate dehydrogenase [NAD(+)], cytoplasmic (Gpd1)
2. Eicosanoyl-CoA + Glycerol 3-phosphate => Coenzyme A + LysoPA(20:0/0:0); catalysed by Glycerol-3-phosphate acyltransferase (Gpam)
3. LysoPA(20:0/0:0) + γ-Linolenoyl-CoA => Coenzyme A + PA(20:0/18:3(6Z,9Z,12Z)); catalysed by 1-Acyl-sn-glycerol-3-phosphate acyltransferase
4. PA(20:0/18:3(6Z,9Z,12Z)) + Water => DG(20:0/18:3(6Z,9Z,12Z)/0:0) + Phosphate; catalysed by Phosphatidate phosphatase
5. DG(20:0/18:3(6Z,9Z,12Z)/0:0) + Docosadienoyl-CoA => TG(20:0/18:3(6Z,9Z,12Z)/22:2(13Z,16Z)) + Coenzyme A; catalysed by Diacylglycerol O-acyltransferase

Proteins:
Glycerol-3-phosphate dehydrogenase [NAD(+)], cytoplasmic (Gpd1, P13707)

Metabolites:
Coenzyme A; DG(20:0/18:3(6Z,9Z,12Z)/0:0); Dihydroxyacetone phosphate; Docosadienoyl-CoA; Eicosanoyl-CoA; Glycerol 3-phosphate; Hydrogen Ion; LysoPA(20:0/0:0); NAD; NADH; PA(20:0/18:3(6Z,9Z,12Z)); Phosphate; TG(20:0/18:3(6Z,9Z,12Z)/22:2(13Z,16Z)); Water; γ-Linolenoyl-CoA

Pathway: De Novo Triacylglycerol Biosynthesis TG(20:0/18:3(6Z,9Z,12Z)/22:2(13Z,16Z)) (PW135367)